AGORA2 Streptococcus cristatus LRIIBV4: Tyrosine metabolism
Organism: Streptococcus cristatus LRIIBV4
3 reactions and 3 genes.

reaction | equation | compartment | EC | gene rule | PMID
prephenate dehydrogenase | NAD+ + Prephenate -> 3-(4-hydroxyphenyl)pyruvate + CO2 + NADH | cytosol | 1.3.1.12 | ADF95_RS00715 | -
Tyrosine Transaminase | 2-Oxoglutarate + L-tyrosine <-> 3-(4-hydroxyphenyl)pyruvate + L-glutamate | cytosol | 2.6.1.1, 2.6.1.5, 2.6.1.57, 2.6.1.9 | ADF95_RS00665 or ADF95_RS03325 | -
PrephenateNADP+ oxidoreductase(decarboxylating) | NADP+ + Prephenate -> 3-(4-hydroxyphenyl)pyruvate + CO2 + NADPH | cytosol | 1.3.1.13 | ADF95_RS00715 | -